alpha-Linolenic acid metabolism in Bacteroides plebeius (metagenomic species pangenome msp_0016)
Subsystem of Gut microbiome atlas model msp_0016, a genome-scale metabolic model of Bacteroides plebeius (metagenomic species pangenome msp_0016). It holds 3 reactions.
The model file names no subsystems; reactions are grouped by the subsystem or pathway that their identifiers have in BiGG, VMH, KEGG or MetaCyc, so a group may be only a fragment of its pathway.

1. rxn07679, EC 4.2.1.17, 4.2.1.74
   H2O + trans-2-Enoyl-OPC8-CoA → 3-Hydroxy-OPC8-CoA  (cytosol)

2. rxn07683, EC 4.2.1.17, 4.2.1.74
   H2O + trans-2-Enoyl-OPC6-CoA → 3-Hydroxy-OPC6-CoA  (cytosol)

3. rxn07687, EC 4.2.1.17, 4.2.1.74
   H2O + trans-2-Enoyl-OPC4-CoA → 3-Hydroxy-OPC4-CoA  (cytosol)